Lactobacillus pasteurii DSM 23907 CRBIP 24 76 (ModelSEED/AGORA2_models): Valine, leucine and isoleucine degradation
Organism: Lactobacillus pasteurii DSM 23907 = CRBIP 24.76
3 reactions and 1 gene.
The model file names no subsystems; reactions are grouped by the subsystem or pathway that their identifiers have in BiGG, VMH, KEGG or MetaCyc, so a group may be only a fragment of its pathway.

1. 2-Methylacetyl-CoA thiolase (MACCOAT), EC 2.3.1.16
   2-methylacetoacetyl-CoA(4-) + Coenzyme A → Acetyl-CoA + Propanoyl-CoA  (cytoplasm)
   Genes: FC52_RS02780

2. 2-oxoisovalerate dehydrogenase (acylating; 4-methyl-2-oxopentaoate) (OIVD1r), EC 1.2.1.25
   4-methyl-2-oxopentanoate + Coenzyme A + Nicotinamide adenine dinucleotide ⇌ Carbon dioxide + Isovaleryl-CoA + Nicotinamide adenine dinucleotide - reduced  (cytoplasm)

3. 2-oxoisovalerate dehydrogenase (acylating; 3-methyl-2-oxopentanoate) (OIVD3), EC 1.2.1.25
   3-methyl-2-oxopentanoate + Coenzyme A + Nicotinamide adenine dinucleotide → 2-methylbutanoyl-CoA(4-) + Carbon dioxide + Nicotinamide adenine dinucleotide - reduced  (cytoplasm)